Pyrimidine catabolism in Staphylococcus aureus M0994
Subsystem of AGORA2 Staphylococcus aureus M0994, a genome-scale metabolic model of Staphylococcus aureus M0994, version 2.01. It holds 10 reactions and 4 genes.

- dCMP + H2O + H+ <-> dUMP + Ammonium in the cytosol. DCMP Deaminase (EC 3.5.4.12), encoded by WUQ_RS09605.
- dUMP + H2O -> Deoxyuridine + phosphate in the cytosol. 5-Nucleotidase (dUMP) (EC 3.1.3.5, 3.1.3.89), encoded by WUQ_RS15350.
- H2O + UMP -> phosphate + Uridine in the cytosol. 5-Nucleotidase (UMP) (EC 3.1.3.5), encoded by WUQ_RS15350.
- phosphate + Uridine <-> alpha-D-Ribose 1-phosphate + uracil in the cytosol. Pyrimidine-Nucleoside Phosphorylase (Uracil) (EC 2.4.2.2, 2.4.2.3), encoded by WUQ_RS12390.
- cytosine + alpha-D-Ribose 1-phosphate <-> Cytidine + phosphate in the cytosol. pyrimidine nucleoside phosphorylase cytosine (EC 2.4.2.2), encoded by WUQ_RS12390.
- Cytidine + H2O + H+ -> Ammonium + Uridine in the cytosol. Cytidine Deaminase (EC 3.5.4.5), encoded by WUQ_RS09505.
- dCMP + H2O -> Deoxycytidine + phosphate in the cytosol. 5-Nucleotidase (dCMP) (EC 3.1.3.5, 3.1.3.89), encoded by WUQ_RS15350.
- Deoxycytidine + H2O + H+ -> Deoxyuridine + Ammonium in the cytosol. Deoxycytidine Deaminase (EC 3.5.4.5), encoded by WUQ_RS09505.
- CMP + H2O -> Cytidine + phosphate in the cytosol. 5-Nucleotidase (CMP) (EC 3.1.3.5, 3.1.3.91), encoded by WUQ_RS15350.
- dTMP + H2O -> phosphate + Thymidine in the cytosol. 5-Nucleotidase (dTMP) (EC 3.1.3.35, 3.1.3.5, 3.1.3.89), encoded by WUQ_RS15350.